Valine, leucine, and isoleucine metabolism in Helicobacter pylori 26695
Subsystem of Helicobacter pylori 26695 (matthiaskoenig/cy3sbml), a genome-scale metabolic model of Helicobacter pylori 26695. It holds 5 reactions and 3 genes.
The model file names no subsystems; reactions are grouped by the subsystem or pathway that their identifiers have in BiGG, VMH, KEGG or MetaCyc, so a group may be only a fragment of its pathway.

reaction | equation | compartment | EC | gene rule | PMID
ILETA: isoleucine transaminase | L-Isoleucine + 2-Oxoglutarate <-> L-Glutamate + (S)-3-Methyl-2-oxopentanoate | cytosol | 2.6.1.42 | HP1468 | -
LEUTA: R leucine - transaminase | L-Leucine + 2-Oxoglutarate <-> L-Glutamate + 4-Methyl-2-oxopentanoate | cytosol | 2.6.1.42, 2.6.1.6, 2.6.1.67 | HP1468 | -
VALTA: valine transaminase | 2-Oxoglutarate + L-Valine <-> L-Glutamate + 3-Methyl-2-oxobutanoate | cytosol | 2.6.1.42, 2.6.1.6 | HP1468 | -
KARA2: ketol-acid reductoisomerase (2-Acetolactate) | NADPH + H+ + (S)-2-Aceto-2-hydroxybutanoate -> (R)-2,3-Dihydroxy-3-methylpentanoate + NADP+ | cytosol | 1.1.1.86 | HP0330 | -
THRD_L: L-threonine deaminase | L-Threonine -> 2-Oxobutanoate + Ammonium | cytosol | 4.3.1.19 | HP0132 | -